AGORA2 Escherichia coli B str REL606: N-glycan degradation
Organism: Escherichia coli B str REL606
6 reactions and 6 genes.

- CMP-N-acetyl-beta-neuraminate(2-) + alpha-N-acetylneuraminosyl-(2->3)-beta-D-galactosyl-(1->4)-beta-D-glucosylceramide(1-) <-> CMP + GD3 + proton in the cytosol. CMP-N-acetylneuraminate:alpha-N-acetylneuraminyl-2,3-beta-D-galactoside alpha-2,8-N-acetylneuraminyltransferase, encoded by ECB_RS01935.
- alpha-N-Acetylneuraminyl-2,3-beta-D-galactosyl-R + CMP-N-acetyl-beta-neuraminate(2-) <-> alpha-N-Acetylneuraminyl-2,8-alpha-N-acetylneuraminyl-2,3-beta-D- galactosyl-R + CMP + proton in the cytosol. CMP-N-acetylneuraminate:alpha-N-acetylneuraminyl-2,3-beta-D-galactoside alpha-2,8-N-acetylneuraminyltransferase, encoded by ECB_RS01935.
- N-acetylneuraminate + GT1b <-> GQ1 + Water in the cytosol. Acylneuraminyl hydrolase, encoded by WP_000871512.1.
- N-acetylneuraminate + D-galactosyl-N-acylsphingosine + proton <-> N-Acetylneuraminyl-Galactosylceramide + Water in the cytosol. Acylneuraminyl hydrolase, encoded by WP_000871512.1.
- ganglioside GM1 + Water <-> N-Acetyl-D-galactosaminyl-1,4-beta-N-acetylneuraminyl-2,3-alpha-D- galactosyl-1,4-beta-D-glucosylceramide + D-Galactose in the cytosol. D-Galactosyl-N-acetyl-D-galactosaminyl-(N-acetylneuraminyl)-D- galactosyl-D-glucosylceramide galactohydrolase, encoded by WP_000177906.1 or ECB_RS01575.
- D-Galactosyl-1,4-beta-D-glucosyl-R + UDP-D-galactose(2-) <-> D-Galactosyl-1,3-beta-D-galactosyl-1,4-beta-D-glucosyl-R + proton + UDP in the cytosol. UDP-alpha-D-galactose:D-galactosyl-(1->4)-beta-D-glucosyl-R 3-beta-galactosyltransferase, encoded by WP_000139655.1 or ECB_RS00935.